A KEGG organism pathway
Organism: Sphingopyxis sp. USTB-05 (Prokaryotes > Bacteria > Alphaproteobacteria > Sphingopyxis)
Derived from the reference map by orthology, which does not show that the pathway is active here.

## Reactions
- 1,2-Dichloroethane => 2-Chloroethanol. 1,2-Dichloroethane + H2O <=> 2-Chloroethanol + Hydrochloric acid (R05284, EC 3.8.1.5). Catalysed by haloalkane dehalogenase: KEC45_03225.
- Chloroacetaldehyde => Chloroacetic acid. Chloroacetaldehyde + NAD+ + H2O <=> Chloroacetic acid + NADH + H+ (R05286, EC 1.2.1.3). Catalysed by aldehyde dehydrogenase (NAD+): KEC45_01410, KEC45_16300.
- Chloroacetic acid => Glycolate. Chloroacetic acid + H2O <=> Glycolate + Hydrochloric acid (R05287, EC 3.8.1.2, 3.8.1.3). Catalysed by 2-haloacid dehalogenase: KEC45_02550, KEC45_18745; haloacetate dehalogenase: KEC45_02605.
- trans-1,3-Dichloropropene => trans-3-Chloro-2-propene-1-ol. trans-1,3-Dichloropropene + H2O <=> trans-3-Chloro-2-propene-1-ol + Hydrochloric acid (R05367, EC 3.8.1.5). Catalysed by haloalkane dehalogenase: KEC45_03225.
- trans-3-Chloro-2-propene-1-ol => trans-3-Chloroallyl aldehyde. trans-3-Chloro-2-propene-1-ol + NAD+ <=> trans-3-Chloroallyl aldehyde + NADH + H+ (R05233, EC 1.1.1.1). Catalysed by S-(hydroxymethyl)glutathione dehydrogenase / alcohol dehydrogenase: KEC45_01815, KEC45_14400, KEC45_19980; alcohol dehydrogenase, propanol-preferring: KEC45_21480.
- trans-3-Chloroallyl aldehyde => trans-3-Chloroacrylic acid. trans-3-Chloroallyl aldehyde + H2O <=> trans-3-Chloroacrylic acid + 2 H+ (R05237, EC 1.2.1.3). Catalysed by aldehyde dehydrogenase (NAD+): KEC45_01410, KEC45_16300.
- cis-1,3-Dichloropropene => cis-3-Chloro-2-propene-1-ol. cis-1,3-Dichloropropene + H2O <=> cis-3-Chloro-2-propene-1-ol + Hydrochloric acid (R05368, EC 3.8.1.5). Catalysed by haloalkane dehalogenase: KEC45_03225.
- cis-3-Chloro-2-propene-1-ol => cis-3-Chloroallyl aldehyde. cis-3-Chloro-2-propene-1-ol + NAD+ <=> cis-3-Chloroallyl aldehyde + NADH + H+ (R05234, EC 1.1.1.1). Catalysed by S-(hydroxymethyl)glutathione dehydrogenase / alcohol dehydrogenase: KEC45_01815, KEC45_14400, KEC45_19980; alcohol dehydrogenase, propanol-preferring: KEC45_21480.
- cis-3-Chloroallyl aldehyde => cis-3-Chloroacrylic acid. cis-3-Chloroallyl aldehyde + H2O <=> cis-3-Chloroacrylic acid + 2 H+ (R05238, EC 1.2.1.3). Catalysed by aldehyde dehydrogenase (NAD+): KEC45_01410, KEC45_16300.

## Compounds on the reference map, across all species
CO2; Acetyl-CoA; Glyoxylate; Formate; Formaldehyde; Acetaldehyde; Glycolate; Oxalate; 3-Oxopropanoate; CO; Ethylene glycol; Acetylene; Dichloromethane; Ethylene; Ethylene oxide; trans-1,3-Dichloropropene; cis-1,3-Dichloropropene; trans-3-Chloro-2-propene-1-ol; cis-3-Chloro-2-propene-1-ol; trans-3-Chloroallyl aldehyde; trans-3-Chloroacrylic acid; cis-3-Chloroacrylic acid; 1,2-Dichloroethane; 2-Chloroethanol; Chloroacetaldehyde; Chloroacetic acid; Tetrachloroethene; Trichloroethene; trans-1,2-Dichloroethene; cis-1,2-Dichloroethene; Vinyl chloride; Trichloroethanol; TCE epoxide; Dichloroacetate; Trichloroacetate; Chloral; cis-3-Chloroallyl aldehyde; 1,1,1-Trichloroethane; 1,1-Dichloroethane; Chloroethane; Chloroethylene oxide; 2-Hydroxyethyl-CoM; 2-Chloro-2-hydroxyethyl-CoM

Name of this pathway: Chloroalkane and chloroalkene degradation - Sphingopyxis sp. USTB-05
KEGG pathway spus00625
Class: Metabolism > Xenobiotics biodegradation and metabolism

## Related pathways
- Pyruvate metabolism; Glyoxylate and dicarboxylate metabolism; Methane metabolism
